# De Novo Triacylglycerol Biosynthesis TG(14:1(9Z)/18:3(9Z,12Z,15Z)/20:2(11Z,14Z)) (SMP0073307, PW074323)

Organism: Bos taurus
Category: Metabolic
Propagated by homology from PW033443

## Description
A triglyceride (TG, triacylglycerol, TAG, or triacylglyceride) is an ester derived from glycerol and three fatty acids. Triglycerides are the main constituents of body fat in humans and other animals, as well as vegetable fat. They are also present in the blood to enable the bidirectional transference of adipose fat and blood glucose from the liver, and are a major component of human skin oils (Wikipedia). De novo biosynthesis of triglycerides is also known as the phosphatidic acid pathway, and it is mainly associated with the liver and adipose tissue. All membrane-localized enzymes are coloured dark green in the image. First, dihydroxyacetone phosphate (or glycerone phosphate) from glycolysis is used by the cytosolic enzyme glycerol-3-phosphate dehydrogenase [NAD(+)] to synthesize sn-glycerol 3-phosphate. Second, the mitochondrial outer membrane enzyme glycerol-3-phosphate acyltransferase esterifies an acyl-group to the sn-1 position of sn-glycerol 3-phosphate to form 1-acyl-sn-glycerol 3-phosphate (lysophosphatidic acid or LPA). The next three steps are localized to the endoplasmic reticulum membrane. The enzyme 1-acyl-sn-glycerol-3-phosphate acyltransferase converts LPA into phosphatidic acid (1,2-diacyl-sn-glycerol 3-phosphate) by esterifying an acyl-group to the sn-2 position of the glycerol backbone. Next, magnesium-dependent phosphatidate phosphatase catalyzes the conversion of phosphatidic acid into diacylglycerol. Last, the enzyme diacylglycerol O-acyltransferase synthesizes triacylglycerol from diacylglycerol and a fatty acyl-CoA.

## Steps
1. NADH + Dihydroxyacetone phosphate + Hydrogen Ion => NAD + Glycerol 3-phosphate; catalyst: Glycerol-3-phosphate dehydrogenase [NAD(+)], cytoplasmic (GPD1)
2. Myristoleoyl-CoA + Glycerol 3-phosphate => Coenzyme A + LPA(14:1(9Z)/0:0); catalyst: Dihydroxyacetone phosphate acyltransferase (GNPAT)
3. Transport: LPA(14:1(9Z)/0:0) [Mitochondrial Outer Membrane] => LPA(14:1(9Z)/0:0) [Endoplasmic Reticulum Membrane]
4. alpha-Linolenoyl-CoA + LPA(14:1(9Z)/0:0) => Coenzyme A + PA(14:1(9Z)/18:3(9Z,12Z,15Z)); catalyst: 1-acyl-sn-glycerol-3-phosphate acyltransferase alpha (AGPAT1)
5. Water + PA(14:1(9Z)/18:3(9Z,12Z,15Z)) => DG(14:1(9Z)/18:3(9Z,12Z,15Z)/0:0) + Phosphate; catalyst: Lipin 1 (LPIN1)
6. DG(14:1(9Z)/18:3(9Z,12Z,15Z)/0:0) + Eicosadienoyl-CoA => Coenzyme A + TG(14:1(9Z)/18:3(9Z,12Z,15Z)/20:2(11Z,14Z)); catalyst: Diacylglycerol O-acyltransferase 1 (DGAT1)

## Linked pathways
Glycolysis via Dihydroxyacetone phosphate

## Proteins
Glycerol-3-phosphate dehydrogenase [NAD(+)], cytoplasmic (GPD1, Q5EA88); Dihydroxyacetone phosphate acyltransferase (GNPAT, A4IF87); Lipin 1 (LPIN1, E1BPE8); Diacylglycerol O-acyltransferase 1 (DGAT1, Q8MK44); 1-acyl-sn-glycerol-3-phosphate acyltransferase alpha (AGPAT1, Q95JH2)

## Metabolites
Coenzyme A; DG(14:1(9Z)/18:3(9Z,12Z,15Z)/0:0); Dihydroxyacetone phosphate; Eicosadienoyl-CoA; Glycerol 3-phosphate; Hydrogen Ion; LPA(14:1(9Z)/0:0); Myristoleoyl-CoA; NAD; NADH; PA(14:1(9Z)/18:3(9Z,12Z,15Z)); Phosphate; TG(14:1(9Z)/18:3(9Z,12Z,15Z)/20:2(11Z,14Z)); Water; alpha-Linolenoyl-CoA

## References
PMID 8944226